Glycerophospholipid metabolism in Enterococcus faecium DO
Subsystem of KBase model GCF_000174395.2, a genome-scale metabolic model of Enterococcus faecium DO. It holds 45 reactions and 12 genes.
The model file names no subsystems; reactions are grouped by the subsystem or pathway that their identifiers have in BiGG, VMH, KEGG or MetaCyc, so a group may be only a fragment of its pathway.

1. diacylglycerol kinase (n-C14:1), EC 2.7.1.107
   ATP + 1,2-Diacyl-sn-glycerol ditetradec-7-enoyl <-> ADP + 1,2-ditetradec-7-enoyl-sn-glycerol 3-phosphate  (cytosol)
   Genes: HMPREF0351_11976

2. CDP-diacylglycerol synthetase (n-C14:1), EC 2.7.7.41
   CTP + 1,2-ditetradec-7-enoyl-sn-glycerol 3-phosphate <-> PPi + H+ + CDP-1,2-ditetradec-7-enoylglycerol  (cytosol)
   Genes: HMPREF0351_11681

3. Phosphatidylglycerol synthase (n-C14:1), EC 2.7.8.5
   Glycerol-3-phosphate + CDP-1,2-ditetradec-7-enoylglycerol <-> CMP + Phosphatidylglycerophosphate ditetradec-7-enoyl  (cytosol)
   Genes: HMPREF0351_12591 and HMPREF0351_10392

4. Glycerophosphodiester phosphodiesterase (Glycerophosphoglycerol), EC 3.1.4.46
   H2O + Glycerophosphoglycerol -> H+ + Glycerol-3-phosphate + Glycerol  (cytosol)
   Genes: HMPREF0351_11730 and HMPREF0351_12172

5. sn-Glycerol-3-phosphate:oxygen 2-oxidoreductase, EC 1.1.3.21
   O2 + Glycerol-3-phosphate -> H2O2 + Glycerone-phosphate  (cytosol)
   Genes: HMPREF0351_10388

6. sn-Glycerol-3-phosphate:NADP+ 2-oxidoreductase, EC 1.1.1.94
   NADP + Glycerol-3-phosphate <-> NADPH + H+ + Glycerone-phosphate  (cytosol)
   Genes: HMPREF0351_12010 and HMPREF0351_12237

7. sn-Glycerol-3-phosphate:NAD+ 2-oxidoreductase, EC 1.1.1.8, 1.1.1.94
   NAD + Glycerol-3-phosphate <-> NADH + H+ + Glycerone-phosphate  (cytosol)
   Genes: HMPREF0351_12010 and HMPREF0351_12237

8. glycerol-3-phosphate acyltransferase (C18:0), EC 2.3.1.15
   H+ + Glycerol-3-phosphate + Octadecanoyl-ACP -> ACP + 1-octadecanoyl-sn-glycerol 3-phosphate  (cytosol)
   Genes: HMPREF0351_11144 and HMPREF0351_10094

9. 1-octadecanoyl-sn-glycerol 3-phosphate O-acyltransferase (n-C18:0), EC 2.3.1.51
   2 H+ + Octadecanoyl-ACP + 1-octadecanoyl-sn-glycerol 3-phosphate -> ACP + 1,2-dioctadecanoyl-sn-glycerol 3-phosphate  (cytosol)
   Genes: HMPREF0351_12429

10. CDP-diacylglycerol synthetase (n-C18:0), EC 2.7.7.41
   CTP + 1,2-dioctadecanoyl-sn-glycerol 3-phosphate <-> PPi + H+ + CDP-1,2-dioctadecanoylglycerol  (cytosol)
   Genes: HMPREF0351_11681

11. Phosphatidylglycerol synthase (n-C18:0), EC 2.7.8.5
   Glycerol-3-phosphate + CDP-1,2-dioctadecanoylglycerol <-> CMP + Phosphatidylglycerophosphate dioctadecanoyl  (cytosol)
   Genes: HMPREF0351_12591 and HMPREF0351_10392

12. phosphatidylglycerol phosphate phosphatase (n-C18:0), EC 3.1.3.27
   H2O + Phosphatidylglycerophosphate dioctadecanoyl -> Phosphate + H+ + Phosphatidylglycerol dioctadecanoyl  (cytosol)

13. Phosphatidylserine syntase (n-C18:0), EC 2.7.8.8
   L-Serine + CDP-1,2-dioctadecanoylglycerol -> CMP + 2 H+ + phosphatidylserine dioctadecanoyl  (cytosol)

14. Phosphatidylserine decarboxylase (n-C18:0), EC 4.1.1.65
   2 H+ + phosphatidylserine dioctadecanoyl -> CO2 + phosphatidylethanolamine dioctadecanoyl  (cytosol)

15. diacylglycerol kinase (n-C18:0), EC 2.7.1.107
   ATP + 1,2-Diacyl-sn-glycerol dioctadecanoyl <-> ADP + 1,2-dioctadecanoyl-sn-glycerol 3-phosphate  (cytosol)
   Genes: HMPREF0351_11976

16. Phosphatidylglycerol synthase (n-C16:0), EC 2.7.8.5
   Glycerol-3-phosphate + CDP-1,2-dihexadecanoylglycerol <-> CMP + Phosphatidylglycerophosphate dihexadecanoyl  (cytosol)
   Genes: HMPREF0351_12591 and HMPREF0351_10392

17. Phosphatidylglycerol synthase (n-C18:1), EC 2.7.8.5
   Glycerol-3-phosphate + CDP-1,2-dioctadec-11-enoylglycerol <-> CMP + Phosphatidylglycerophosphate dioctadec-11-enoyl  (cytosol)
   Genes: HMPREF0351_12591 and HMPREF0351_10392

18. glycerol-3-phosphate acyltransferase (C12:0), EC 2.3.1.15
   Glycerol-3-phosphate + Dodecanoyl-ACP -> ACP + 1-dodecanoyl-sn-glycerol 3-phosphate  (cytosol)
   Genes: HMPREF0351_11144 and HMPREF0351_10094

19. 1-tetradecanoyl-sn-glycerol 3-phosphate O-acyltransferase (n-C12:0), EC 2.3.1.51
   H+ + Dodecanoyl-ACP + 1-dodecanoyl-sn-glycerol 3-phosphate -> ACP + 1,2-didodecanoyl-sn-glycerol 3-phosphate  (cytosol)
   Genes: HMPREF0351_12429

20. CDP-diacylglycerol synthetase (n-C12:0), EC 2.7.7.41
   CTP + 1,2-didodecanoyl-sn-glycerol 3-phosphate <-> PPi + H+ + CDP-1,2-didodecanoylglycerol  (cytosol)
   Genes: HMPREF0351_11681

21. Phosphatidylglycerol synthase (n-C12:0), EC 2.7.8.5
   Glycerol-3-phosphate + CDP-1,2-didodecanoylglycerol <-> CMP + Phosphatidylglycerophosphate didodecanoyl  (cytosol)
   Genes: HMPREF0351_12591 and HMPREF0351_10392

22. diacylglycerol kinase (n-C12:0), EC 2.7.1.107
   ATP + 1,2-Diacyl-sn-glycerol didodecanoyl <-> ADP + 1,2-didodecanoyl-sn-glycerol 3-phosphate  (cytosol)
   Genes: HMPREF0351_11976

23. glycerol-3-phosphate acyltransferase (C14:0), EC 2.3.1.15
   Glycerol-3-phosphate + Myristoyl-ACP -> ACP + 1-tetradecanoyl-sn-glycerol 3-phosphate  (cytosol)
   Genes: HMPREF0351_11144 and HMPREF0351_10094

24. 1-tetradecanoyl-sn-glycerol 3-phosphate O-acyltransferase (n-C14:0), EC 2.3.1.51
   H+ + Myristoyl-ACP + 1-tetradecanoyl-sn-glycerol 3-phosphate -> ACP + 1,2-ditetradecanoyl-sn-glycerol 3-phosphate  (cytosol)
   Genes: HMPREF0351_12429

25. CDP-diacylglycerol synthetase (n-C14:0), EC 2.7.7.41
   CTP + 1,2-ditetradecanoyl-sn-glycerol 3-phosphate <-> PPi + H+ + CDP-1,2-ditetradecanoylglycerol  (cytosol)
   Genes: HMPREF0351_11681

26. Phosphatidylglycerol synthase (n-C14:0), EC 2.7.8.5
   Glycerol-3-phosphate + CDP-1,2-ditetradecanoylglycerol <-> CMP + Phosphatidylglycerophosphate ditetradecanoyl  (cytosol)
   Genes: HMPREF0351_12591 and HMPREF0351_10392

27. diacylglycerol kinase (n-C14:0), EC 2.7.1.107
   ATP + 1,2-Diacyl-sn-glycerol ditetradecanoyl <-> ADP + 1,2-ditetradecanoyl-sn-glycerol 3-phosphate  (cytosol)
   Genes: HMPREF0351_11976

28. glycerol-3-phosphate acyltransferase (C18:1), EC 2.3.1.15
   2 H+ + Glycerol-3-phosphate + Octadecenoyl-ACP -> ACP + 1-octadec-11-enoyl-sn-glycerol 3-phosphate  (cytosol)
   Genes: HMPREF0351_11144 and HMPREF0351_10094

29. 1-octadec-7-enoyl-sn-glycerol 3-phosphate O-acyltransferase (n-C18:1), EC 2.3.1.51
   H+ + Octadecenoyl-ACP + 1-octadec-11-enoyl-sn-glycerol 3-phosphate -> ACP + 1,2-dioctadec-11-enoyl-sn-glycerol 3-phosphate  (cytosol)
   Genes: HMPREF0351_12429

30. diacylglycerol kinase (n-C18:1), EC 2.7.1.107
   ATP + 1,2-Diacyl-sn-glycerol dioctadec-11-enoyl <-> ADP + 1,2-dioctadec-11-enoyl-sn-glycerol 3-phosphate  (cytosol)
   Genes: HMPREF0351_11976

31. CDP-diacylglycerol synthetase (n-C18:1), EC 2.7.7.41
   CTP + 1,2-dioctadec-11-enoyl-sn-glycerol 3-phosphate <-> PPi + H+ + CDP-1,2-dioctadec-11-enoylglycerol  (cytosol)
   Genes: HMPREF0351_11681

32. glycerol-3-phosphate acyltransferase (C14:1), EC 2.3.1.15
   2 H+ + Glycerol-3-phosphate + Tetradecenoyl-ACP -> ACP + 1-tetradec-7-enoyl-sn-glycerol 3-phosphate  (cytosol)
   Genes: HMPREF0351_11144 and HMPREF0351_10094

33. 1-tetradec-7-enoyl-sn-glycerol 3-phosphate O-acyltransferase (n-C14:1), EC 2.3.1.51
   H+ + Tetradecenoyl-ACP + 1-tetradec-7-enoyl-sn-glycerol 3-phosphate -> ACP + 1,2-ditetradec-7-enoyl-sn-glycerol 3-phosphate  (cytosol)
   Genes: HMPREF0351_12429

34. glycerol-3-phosphate acyltransferase (C16:1), EC 2.3.1.15
   2 H+ + Glycerol-3-phosphate + Hexadecenoyl-ACP -> ACP + 1-hexadec-9-enoyl-sn-glycerol 3-phosphate  (cytosol)
   Genes: HMPREF0351_11144 and HMPREF0351_10094

35. 1-hexadec-7-enoyl-sn-glycerol 3-phosphate O-acyltransferase (n-C16:1), EC 2.3.1.51
   H+ + Hexadecenoyl-ACP + 1-hexadec-9-enoyl-sn-glycerol 3-phosphate -> ACP + 1,2-dihexadec-9-enoyl-sn-glycerol 3-phosphate  (cytosol)
   Genes: HMPREF0351_12429

36. CDP-diacylglycerol synthetase (n-C16:1), EC 2.7.7.41
   CTP + 1,2-dihexadec-9-enoyl-sn-glycerol 3-phosphate <-> PPi + H+ + CDP-1,2-dihexadec-9-enoylglycerol  (cytosol)
   Genes: HMPREF0351_11681

37. Phosphatidylglycerol synthase (n-C16:1), EC 2.7.8.5
   Glycerol-3-phosphate + CDP-1,2-dihexadec-9-enoylglycerol <-> CMP + Phosphatidylglycerophosphate dihexadec-9-enoyl  (cytosol)
   Genes: HMPREF0351_12591 and HMPREF0351_10392

38. diacylglycerol kinase (n-C16:1), EC 2.7.1.107
   ATP + 1,2-Diacyl-sn-glycerol dihexadec-9-enoyl <-> ADP + 1,2-dihexadec-9-enoyl-sn-glycerol 3-phosphate  (cytosol)
   Genes: HMPREF0351_11976

39. glycerol-3-phosphate acyltransferase (C16:0), EC 2.3.1.15
   2 H+ + Glycerol-3-phosphate + Palmitoyl-ACP -> ACP + 1-hexadecanoyl-sn-glycerol 3-phosphate  (cytosol)
   Genes: HMPREF0351_11144 and HMPREF0351_10094

40. 1-hexadecanoyl-sn-glycerol 3-phosphate O-acyltransferase (n-C16:0), EC 2.3.1.51
   H+ + Palmitoyl-ACP + 1-hexadecanoyl-sn-glycerol 3-phosphate -> ACP + 1,2-dihexadecanoyl-sn-glycerol 3-phosphate  (cytosol)
   Genes: HMPREF0351_12429

41. diacylglycerol kinase (n-C16:0), EC 2.7.1.107
   ATP + 1,2-Diacyl-sn-glycerol dihexadecanoyl <-> ADP + 1,2-dihexadecanoyl-sn-glycerol 3-phosphate  (cytosol)
   Genes: HMPREF0351_11976

42. CDP-diacylglycerol synthetase (n-C16:0), EC 2.7.7.41
   CTP + 1,2-dihexadecanoyl-sn-glycerol 3-phosphate <-> PPi + H+ + CDP-1,2-dihexadecanoylglycerol  (cytosol)
   Genes: HMPREF0351_11681

43. CTP:sn-glycerol-3-phosphate cytidylyltransferase, EC 2.7.7.39
   CTP + Glycerol-3-phosphate -> PPi + CDPglycerol  (cytosol)

44. sn-Glycero-3-phosphocholine glycerophosphohydrolase, EC 3.1.4.2, 3.1.4.46
   H2O + Glycerophosphocholine -> H+ + Glycerol-3-phosphate + Choline  (cytosol)
   Genes: HMPREF0351_11730 and HMPREF0351_12172

45. sn-Glycero-3-phosphoethanolamine glycerophosphohydrolase, EC 3.1.4.2, 3.1.4.46
   H2O + Glycerophosphoethanolamine -> H+ + Glycerol-3-phosphate + Aminoethanol  (cytosol)
   Genes: HMPREF0351_11730 and HMPREF0351_12172